One subsystem of AGORA2 Eubacterium sp SB2, a genome-scale metabolic model of Eubacterium sp SB2, version 2.01: 9 reactions and 10 genes.

reaction | equation | compartment | EC | gene rule | PMID
3,4-Dihydroxy-2-butanone-4-phosphate synthase | D-ribulose 5-phosphate(2-) -> 3,4-dihydroxy-2-butanone 4-phosphate + Formate + H+ | cytosol | 4.1.99.12 | BN1938_RS12145 | -
riboflavin synthase | 4-(1-D-Ribitylamino)-5-aminouracil + 3,4-dihydroxy-2-butanone 4-phosphate -> 6,7-Dimethyl-8-(1-D-ribityl)lumazine + 2 H2O + phosphate | cytosol | 2.5.1.9 | BN1938_RS12150 | -
riboflavin synthase | 2 6,7-Dimethyl-8-(1-D-ribityl)lumazine -> 4-(1-D-Ribitylamino)-5-aminouracil + Riboflavin | cytosol | 2.5.1.9 | BN1938_RS12140 | -
Riboflavin Kinase | ATP + Riboflavin -> ADP + FMN + H+ | cytosol | 2.7.1.26 | BN1938_RS21315 | -
FMN Adenylyltransferase | ATP + FMN + H+ -> FAD + Diphosphate | cytosol | 2.7.7.2 | BN1938_RS21315 | -
GTP cyclohydrolase II | GTP + 3 H2O -> 2,5-Diamino-6-hydroxy-4-(5-phosphoribosylamino)-pyrimidine + Formate + 2 H+ + Diphosphate | cytosol | 3.5.4.25 | BN1938_RS12145 | -
diaminohydroxyphosphoribosylaminopyrimidine deaminase | 2,5-Diamino-6-hydroxy-4-(5-phosphoribosylamino)-pyrimidine + H2O + H+ -> 5-Amino-6-(5-phosphoribosylamino)uracil + Ammonium | cytosol | 3.5.4.26 | BN1938_RS12135 | -
5-amino-6-(5-phosphoribosylamino)uracil reductase | 5-Amino-6-(5-phosphoribosylamino)uracil + H+ + NADPH -> 5-Amino-6-(5-phosphoribitylamino)uracil + NADP+ | cytosol | 1.1.1.193 | BN1938_RS12135 | -
GTP diphosphokinase | ATP + GTP -> AMP + Guanosine 3-diphosphate 5-triphosphate + H+ | cytosol | 2.7.6.5 | BN1938_RS15085 or (BN1938_RS08285 or BN1938_RS08345 or BN1938_RS17010 or BN1938_RS14025) | -

Genes: BN1938_RS12135, BN1938_RS12145, BN1938_RS21315, BN1938_RS15085, BN1938_RS08285, BN1938_RS08345, BN1938_RS17010, BN1938_RS14025, BN1938_RS12150, BN1938_RS12140

Subsystem: Vitamin B2 metabolism